One subsystem of Escherichia_coli_K12_SEED_model (yw595/SEED), a genome-scale metabolic model of Escherichia coli K-12: 3 reactions and 1 gene.

1. L-Glutamate 5-semialdehyde:NAD+ oxidoreductase, EC 1.5.1.12
   H2O + NAD + L-Glutamate5-semialdehyde <-> NADH + L-Glutamate + 2 H+  (cytosol)
   Genes: peg.1002

2. Proline dehydrogenase, EC 1.5.99.8
   FAD + L-Proline <-> FADH2 + 1-Pyrroline-5-carboxylate  (cytosol)
   Genes: peg.1002

3. trans-4-Hydroxy-L-proline:NAD+ oxidoreductase, EC 1.5.1.12
   FAD + trans-4-Hydroxy-L-proline <-> FADH2 + 3-Hydroxy-L-1-pyrroline-5-carboxylate  (cytosol)
   Genes: peg.1002

Subsystem: Proline, 4-hydroxyproline uptake and utilization